One subsystem of PlantCoreMetabolism v2.0.0 (sshameer/Sorghum), a genome-scale metabolic model of an organism or community that the file does not name: 5 reactions.

reaction | equation | compartment | EC | gene rule | PMID
FERREDOXIN--NITRITE-REDUCTASE-RXN:Ferredoxin--nitrite reductase | 6 Reduced_ferredoxins + Nitrite + 8 H+ -> NH3 + 6 Oxidized_ferredoxins + 2 H2O | plastid | 1.7.7.1 | - | -
NITRATE-REDUCTASE-NADH-RXN:NIL | NADH + H+ + Nitrate -> Nitrite + H2O + NAD | cytoplasm | 1.7.1.1 | - | -
GLUTAMINESYN-RXN:Glutamate--ammonia ligase | 0.35 aATP + L-Glutamate + NH3 + 0.65 ATP -> L-Glutamine + 0.3 aPi + 0.55 H+ + 0.7 Pi + 0.5 ADP + 0.5 aADP | cytoplasm | 6.3.1.2 | - | -
GLUTAMINESYN-RXN:Glutamate--ammonia ligase | 0.1 aATP + L-Glutamate + 0.9 ATP + NH3 -> 0.9 H+ + 0.2 aADP + 0.8 ADP + L-Glutamine + Pi | mitochondrion | 6.3.1.2 | - | -
GLUTAMINESYN-RXN:Glutamate--ammonia ligase | NH3 + 0.1 aATP + L-Glutamate + 0.9 ATP -> L-Glutamine + 0.2 aADP + 0.8 ADP + 0.9 H+ + Pi | plastid | 6.3.1.2 | - | -

Subsystem: nitratereductionII(assimilatory)